KBase model GCF_002234495.1: Exchange and demand reactions
Organism: Arenibacter algicola
81 reactions.

Boundary reactions, extracellular space, leaves the system: CO2; Gly-Gln; Deoxyuridine; Succinate; Vitamin B12r; gly-pro-L; Fumarate; L-Arginine; Gly-Tyr; Deoxycytidine; Gly-Phe; ARSENOBETAINE; Glycine; Ornithine; GLCN; Glycerol-3-phosphate; ala-L-asp-L; Gly-Cys; BET; ala-L-glu-L; Nitrate; Gly-Leu; L-Isoleucine; Hg2+; gly-glu-L; Cytidine; Deoxyadenosine; met-L-ala-L; Nicotinamide ribonucleotide; gly-asn-L; Glucuronate; Nitrite; Ubiquinone-8; Ala-His; Adenosine; Deoxyinosine; Deoxyguanosine; Uridine; Gly-Met; Xylose; Thymidine; L-Leucine; Cys-Gly; Glycolaldehyde; Ubiquinol-8; ala-L-Thr-L; L-Valine; Ala-Gln; Cd2+; Cbl; L-alanylglycine; Inosine; Glycerol; D-Galacturonate; L-Glutamate; Ala-Leu; PPi; gly-asp-L; Pb; Vitamin B12.
Boundary reactions, extracellular space, both ways: Fe2+; Co2+; Zn2+; Mg; Mn2+; Cl-; fe3; D-Glucose; NH3; Na+; Phosphate; Ca2+; K+; O2; H+; H2O; Cu2+; Sulfate.
Boundary reactions, cytosol, leaves the system: glycogen(n-1); S-Adenosyl-4-methylthio-2-oxobutanoate; Biomass.